Cardiolipin Biosynthesis CL(i-15:0/17:0/18:2(9Z,11Z)/18:2(9Z,11Z)) (SMP0237628)

Organism: Homo sapiens
Category: Metabolite Pathway / Metabolic

Description
Cardiolipin (CL) is an important component of the inner mitochondrial membrane where it constitutes about 20% of the total lipid composition. It is essential for the optimal function of numerous enzymes that are involved in mitochondrial energy metabolism (Wikipedia). Cardiolipin biosynthesis occurs mainly in the mitochondria, but there also exists an alternative synthesis route for CDP-diacylglycerol that takes place in the endoplasmic reticulum. This second route may supplement this pathway. All membrane-localized enzymes are coloured dark green in the image. First, dihydroxyacetone phosphate (or glycerone phosphate) from glycolysis is used by the cytosolic enzyme glycerol-3-phosphate dehydrogenase [NAD(+)] to synthesize sn-glycerol 3-phosphate. Second, the mitochondrial outer membrane enzyme glycerol-3-phosphate acyltransferase esterifies an acyl-group to the sn-1 position of sn-glycerol 3-phosphate to form 1-acyl-sn-glycerol 3-phosphate (lysophosphatidic acid or LPA). Third, the enzyme 1-acyl-sn-glycerol-3-phosphate acyltransferase converts LPA into phosphatidic acid (PA or 1,2-diacyl-sn-glycerol 3-phosphate) by esterifying an acyl-group to the sn-2 position of the glycerol backbone. PA is then transferred to the inner mitochondrial membrane to continue cardiolipin synthesis. Fourth, magnesium-dependent phosphatidate cytidylyltransferase catalyzes the conversion of PA into CDP-diacylglycerol. Fifth, CDP-diacylglycerol--glycerol-3-phosphate 3-phosphatidyltransferase synthesizes phosphatidylglycerophosphate (PGP). Sixth, phosphatidylglycerophosphatase and protein-tyrosine phosphatase dephosphorylates PGP to form phosphatidylglycerol (PG). Last, cardiolipin synthase catalyzes the synthesis of cardiolipin by transferring a phosphatidyl group from a second CDP-diacylglycerol to PG. It requires a divalent metal cation cofactor.

Proteins
Glycerol-3-phosphate dehydrogenase [NAD(+)], cytoplasmic (GPD1, P21695); 1-Acyl-sn-glycerol-3-phosphate acyltransferase epsilon (AGPAT5, Q9NUQ2); Phosphatidate cytidylyltransferase 2 (CDS2, O95674); CDP-diacylglycerol--glycerol-3-phosphate 3-phosphatidyltransferase, mitochondrial (PGS1, Q32NB8); Phosphatidylglycerophosphatase and protein-tyrosine phosphatase 1 (PTPMT1, Q8WUK0); Cardiolipin synthase (CRLS1, Q9UJA2); Glycerol-3-phosphate acyltransferase

Genes in the diagram
GPAM

Metabolites
CDP-DG(18:2(9Z,11Z)/18:2(9Z,11Z)); Coenzyme A; Cytidine monophosphate; Cytidine triphosphate; Dihydroxyacetone phosphate; Glycerol 3-phosphate; Heptadecanoyl-CoA; Hydrogen Ion; Isopentadecanoyl-CoA; LysoPA(i-15:0/0:0); NAD; NADH; PG(16:0/16:0); Phosphate; Pyrophosphate; Water

Reactions among these elements
1. Dihydroxyacetone phosphate + NADH => Glycerol 3-phosphate + NAD; catalysed by Glycerol-3-phosphate dehydrogenase [NAD(+)], cytoplasmic (GPD1)
2. Isopentadecanoyl-CoA + Glycerol 3-phosphate => Coenzyme A + LysoPA(i-15:0/0:0); catalysed by Glycerol-3-phosphate acyltransferase

References
PMID 16678169, PMID 21173190, PMID 22409430, PMID 16460752, PMID 24549054, PMID 7772607, PMID 14702039, PMID 17974005